iECD_1391 (hscotthinton/COBRA-Matlab_Metabolic_Modeling_Course): Murein Recycling
Organism: an organism or community that the file does not name
38 reactions and 29 genes.

1. D-alanine-D-alanine dipeptidase (ALAALAD), EC 3.4.13.22
   D-Alanyl-D-alanine + H2O -> 2 D-Alanine  (cytoplasm)
   Genes: ECD_01446

2. murein D,D-endopeptidase (murein3px4p) (periplasm) (MDDEP2pp)
   two disacharide linked murein units, tripeptide crosslinked tetrapeptide (A2pm->D-ala) (middle of chain) + H2O -> two linked disacharide tetrapeptide and tripeptide murein units (uncrosslinked, middle of chain)  (periplasm)
   Genes: ECD_03047 or ECD_02253 or ECD_02064

3. murein lytic transglycosylase (murein4p3p) (periplasm) (MLTGY2pp)
   two linked disacharide tetrapeptide and tripeptide murein units (uncrosslinked, middle of chain) -> N-Acetyl-D-glucosamine(anhydrous)N-Acetylmuramyl-tetrapeptide + N-Acetyl-D-glucosamine(anhydrous)N-Acetylmuramyl-tripeptide  (periplasm)
   Genes: ECD_01168 or mltF or ECD_02793 or ECD_04268 or ECD_02664 or ECD_02551

4. N-Acetyl-D-glucosamine(anhydrous)N-Acetylmuramyl-tripeptide amidase (periplasm) (AGM3PApp)
   N-Acetyl-D-glucosamine(anhydrous)N-Acetylmuramyl-tripeptide + H2O -> L-alanine-D-glutamate-meso-2,6-diaminoheptanedioate + N-Acetyl-D-glucosamine(anhydrous)N-Acetylmuramic acid  (periplasm)
   Genes: ECD_02335 or ECD_02665 or ECD_04036

5. tripeptide (LalaDgluMdap) transport via ABC system (periplasm) (3PEPTabcpp)
   H2O [cytoplasm] + ATP [cytoplasm] + L-alanine-D-glutamate-meso-2,6-diaminoheptanedioate [periplasm] -> H+ [cytoplasm] + Phosphate [cytoplasm] + L-alanine-D-glutamate-meso-2,6-diaminoheptanedioate [cytoplasm] + ADP [cytoplasm]
   Genes: ECD_01307 and ECD_01218 and ECD_01219 and ECD_01220 and ECD_01221

6. L-alanyl-gamma-D-glutamyl-meso-diaminopimelate hydrolase (LADGMDH)
   H2O + L-alanine-D-glutamate-meso-2,6-diaminoheptanedioate -> L-alanine-D-glutamate + meso-2,6-Diaminoheptanedioate  (cytoplasm)
   Genes: ECD_01303

7. L-alanyl-gamma-glutamate epimerase (ALAGLUE), EC 5.1.1.20
   L-alanine-D-glutamate <-> L-alanine-L-glutamate  (cytoplasm)
   Genes: ECD_01302

8. L-alanyl-gamma-L-glutamate peptidase (LALGP), EC 3.4.13.18
   H2O + L-alanine-L-glutamate -> L-Glutamate + L-Alanine  (cytoplasm)
   Genes: ECD_00232

9. UDP-N-acetylmuramate:L-alanyl-gamma-D-glutamyl-meso-diaminopimelate ligase (UM3PL)
   ATP + UDP-N-acetylmuramate + L-alanine-D-glutamate-meso-2,6-diaminoheptanedioate -> H+ + Phosphate + ADP + UDP-N-acetylmuramoyl-L-alanyl-D-gamma-glutamyl-meso-2,6-diaminopimelate  (cytoplasm)
   Genes: ECD_04101

10. GlcNAc-anhMurNAc transport in via proton symport (periplasm) (AGMt2pp)
   H+ [periplasm] + N-Acetyl-D-glucosamine(anhydrous)N-Acetylmuramic acid [periplasm] -> N-Acetyl-D-glucosamine(anhydrous)N-Acetylmuramic acid [cytoplasm] + H+ [cytoplasm]
   Genes: ECD_00384

11. N-Acetyl-D-glucosamine(anhydrous)N-Acetylmuramyl beta -1,4-N-acetylglucosaminidase (AGMH)
   N-Acetyl-D-glucosamine(anhydrous)N-Acetylmuramic acid + H2O -> N-Acetyl-D-glucosamine + 1,6-anhydrous-N-Acetylmuramate  (cytoplasm)
   Genes: ECD_01103

12. N-acetylglucosamine kinase (ACGAMK), EC 2.7.1.59
   ATP + N-Acetyl-D-glucosamine -> N-Acetyl-D-glucosamine 6-phosphate + ADP + H+  (cytoplasm)
   Genes: nagK

13. 1,6-anhydrous-N-Acetylmuramate kinase (ANHMK)
   H2O + ATP + 1,6-anhydrous-N-Acetylmuramate -> H+ + N-acetylmuramate 6-phosphate + ADP  (cytoplasm)
   Genes: ECD_01610

14. GlcNAc-anhMurNAc tripeptide transport in via proton symport (periplasm) (AGM3Pt2pp)
   H+ [periplasm] + N-Acetyl-D-glucosamine(anhydrous)N-Acetylmuramyl-tripeptide [periplasm] -> N-Acetyl-D-glucosamine(anhydrous)N-Acetylmuramyl-tripeptide [cytoplasm] + H+ [cytoplasm]
   Genes: ECD_00384

15. N-Acetyl-D-glucosamine(anhydrous)N-Acetylmuramyl-tripeptide amidase (AGM3PA)
   H2O + N-Acetyl-D-glucosamine(anhydrous)N-Acetylmuramyl-tripeptide -> N-Acetyl-D-glucosamine(anhydrous)N-Acetylmuramic acid + L-alanine-D-glutamate-meso-2,6-diaminoheptanedioate  (cytoplasm)
   Genes: ECD_00109

16. N-Acetyl-D-glucosamine(anhydrous)N-Acetylmuramyl-tripeptide beta -1,4-N-acetylglucosaminidase (AGM3PH)
   N-Acetyl-D-glucosamine(anhydrous)N-Acetylmuramyl-tripeptide + H2O -> 1,6-anhydrous-N-Acetylmuramyl-tripeptide + N-Acetyl-D-glucosamine  (cytoplasm)
   Genes: ECD_01103

17. anhydrous-N-Acetylmuramyl-tripeptide amidase (AM3PA)
   H2O + 1,6-anhydrous-N-Acetylmuramyl-tripeptide -> L-alanine-D-glutamate-meso-2,6-diaminoheptanedioate + 1,6-anhydrous-N-Acetylmuramate  (cytoplasm)
   Genes: ECD_00109

18. N-Acetyl-D-glucosamine(anhydrous)N-Acetylmuramyl-tetrapeptide amidase (periplasm) (AGM4PApp)
   N-Acetyl-D-glucosamine(anhydrous)N-Acetylmuramyl-tetrapeptide + H2O -> N-Acetyl-D-glucosamine(anhydrous)N-Acetylmuramic acid + L-alanine-D-glutamate-meso-2,6-diaminoheptanedioate-D-alanine  (periplasm)
   Genes: ECD_02335 or ECD_02665 or ECD_04036

19. tetrapeptide L,D-carboxypeptidase (periplasm) (4PCPpp)
   H2O + L-alanine-D-glutamate-meso-2,6-diaminoheptanedioate-D-alanine -> L-alanine-D-glutamate-meso-2,6-diaminoheptanedioate + D-Alanine  (periplasm)

20. tetrapeptide (LalaDgluMdapDala) transport via ABC system (periplasm) (4PEPTabcpp)
   H2O [cytoplasm] + L-alanine-D-glutamate-meso-2,6-diaminoheptanedioate-D-alanine [periplasm] + ATP [cytoplasm] -> L-alanine-D-glutamate-meso-2,6-diaminoheptanedioate-D-alanine [cytoplasm] + H+ [cytoplasm] + Phosphate [cytoplasm] + ADP [cytoplasm]
   Genes: ECD_01217 and ECD_01218 and ECD_01219 and ECD_01220 and ECD_01221

21. tetrapeptide L,D-carboxypeptidase (4PCP)
   H2O + L-alanine-D-glutamate-meso-2,6-diaminoheptanedioate-D-alanine -> L-alanine-D-glutamate-meso-2,6-diaminoheptanedioate + D-Alanine  (cytoplasm)
   Genes: ECD_01167

22. UDP-N-acetylmuramate:L-alanyl-gamma-D-glutamyl-meso-diaminopimelate-D-alanine ligase (UM4PL)
   ATP + UDP-N-acetylmuramate + L-alanine-D-glutamate-meso-2,6-diaminoheptanedioate-D-alanine -> UDP-N-acetylmuramoyl-L-alanyl-D-gamma-glutamyl-meso-2,6-diaminopimelate-D-alanine + H+ + Phosphate + ADP  (cytoplasm)
   Genes: ECD_04101

23. UDP-N-acetylmuramoyl-L-alanyl-D-gamma-glutamyl-meso-2,6-diaminopimelate-D-alanine L,D-carboxypeptidase (UM4PCP)
   UDP-N-acetylmuramoyl-L-alanyl-D-gamma-glutamyl-meso-2,6-diaminopimelate-D-alanine + H2O -> D-Alanine + UDP-N-acetylmuramoyl-L-alanyl-D-gamma-glutamyl-meso-2,6-diaminopimelate  (cytoplasm)
   Genes: ECD_01167

24. N-Acetyl-D-glucosamine(anhydrous)N-Acetylmuramyl-tetrapeptide L,D-carboxypeptidase (periplasmic) (AGM4PCPpp)
   H2O + N-Acetyl-D-glucosamine(anhydrous)N-Acetylmuramyl-tetrapeptide -> N-Acetyl-D-glucosamine(anhydrous)N-Acetylmuramyl-tripeptide + D-Alanine  (periplasm)

25. GlcNAc-anhMurNAc tetrapeptide transport in via proton symport (periplasm) (AGM4Pt2pp)
   H+ [periplasm] + N-Acetyl-D-glucosamine(anhydrous)N-Acetylmuramyl-tetrapeptide [periplasm] -> N-Acetyl-D-glucosamine(anhydrous)N-Acetylmuramyl-tetrapeptide [cytoplasm] + H+ [cytoplasm]
   Genes: ECD_00384

26. N-Acetyl-D-glucosamine(anhydrous)N-Acetylmuramyl-tetrapeptide amidase (AGM4PA)
   H2O + N-Acetyl-D-glucosamine(anhydrous)N-Acetylmuramyl-tetrapeptide -> N-Acetyl-D-glucosamine(anhydrous)N-Acetylmuramic acid + L-alanine-D-glutamate-meso-2,6-diaminoheptanedioate-D-alanine  (cytoplasm)
   Genes: ECD_00109

27. N-Acetyl-D-glucosamine(anhydrous)N-Acetylmuramyl-tetrapeptide L,D-carboxypeptidase (AGM4PCP)
   H2O + N-Acetyl-D-glucosamine(anhydrous)N-Acetylmuramyl-tetrapeptide -> D-Alanine + N-Acetyl-D-glucosamine(anhydrous)N-Acetylmuramyl-tripeptide  (cytoplasm)
   Genes: ECD_01167

28. N-Acetyl-D-glucosamine(anhydrous)N-Acetylmuramyl-tetrapeptide beta -1,4-N-acetylglucosaminidase (AGM4PH)
   H2O + N-Acetyl-D-glucosamine(anhydrous)N-Acetylmuramyl-tetrapeptide -> 1,6-anhydrous-N-Acetylmuramyl-tetrapeptide + N-Acetyl-D-glucosamine  (cytoplasm)
   Genes: ECD_01103

29. anhydrous-N-Acetylmuramyl-tetrapeptide amidase (AM4PA)
   1,6-anhydrous-N-Acetylmuramyl-tetrapeptide + H2O -> L-alanine-D-glutamate-meso-2,6-diaminoheptanedioate-D-alanine + 1,6-anhydrous-N-Acetylmuramate  (cytoplasm)
   Genes: ECD_00109

30. anhydrous-N-Acetylmuramyl-tetrapeptide L,D-carboxypeptidase (AM4PCP)
   1,6-anhydrous-N-Acetylmuramyl-tetrapeptide + H2O -> 1,6-anhydrous-N-Acetylmuramyl-tripeptide + D-Alanine  (cytoplasm)
   Genes: ECD_01167

31. murein D,D-endopeptidase (murein5px4p) (periplasm) (MDDEP3pp)
   H2O + two disacharide linked murein units, pentapeptide crosslinked tetrapeptide (A2pm->D-ala) (middle of chain) -> two linked disacharide pentapeptide and tetrapeptide murein units (uncrosslinked, middle of chain)  (periplasm)
   Genes: ECD_03047 or ECD_02253 or ECD_02064

32. murein D,D-endopeptidase (murein4px4px4p) (periplasm) (MDDEP4pp)
   H2O + three disacharide linked murein units (tetrapeptide crosslinked tetrapeptide (A2pm->D-ala) & tetrapeptide corsslinked tetrapeptide (A2pm->D-ala)) (middle of chain) -> three disacharide linked murein units (tetrapeptide crosslinked tetrapeptide (A2pm->D-ala), one uncrosslinked tetrapaptide) (middle of chain)  (periplasm)
   Genes: ECD_03047 or ECD_02253 or ECD_02064

33. murein lytic transglycosylase (murein4px4p4p) (periplasm) (MLTGY4pp)
   three disacharide linked murein units (tetrapeptide crosslinked tetrapeptide (A2pm->D-ala), one uncrosslinked tetrapaptide) (middle of chain) -> N-Acetyl-D-glucosamine(anhydrous)N-Acetylmuramyl-tetrapeptide + two disacharide linked murein units, tetrapeptide corsslinked tetrapeptide (A2pm->D-ala) (middle of chain)  (periplasm)
   Genes: ECD_02551 or ECD_01168 or ECD_02793 or mltF or ECD_04268 or ECD_02664

34. murein D,D-endopeptidase (murein4px4p) (periplasm) (MDDEP1pp)
   two disacharide linked murein units, tetrapeptide corsslinked tetrapeptide (A2pm->D-ala) (middle of chain) + H2O -> two linked disacharide tetrapeptide murein units (uncrosslinked, middle of chain)  (periplasm)
   Genes: ECD_03047 or ECD_02253 or ECD_02064

35. murein lytic transglycosylase (murein4p4p) (periplasm) (MLTGY1pp)
   two linked disacharide tetrapeptide murein units (uncrosslinked, middle of chain) -> 2 N-Acetyl-D-glucosamine(anhydrous)N-Acetylmuramyl-tetrapeptide  (periplasm)
   Genes: mltF or ECD_02793 or ECD_04268 or ECD_02664 or ECD_02551 or ECD_01168

36. murein L,D-endopeptidase (murein3px3p) (periplasm) (MLDEP1pp)
   two disacharide linked murein units, tripeptide crosslinked tripeptide (A2pm->A2pm) (middle of chain) + H2O -> two linked disacharide tripeptide murein units (uncrosslinked, middle of chain)  (periplasm)

37. murein lytic transglycosylase (murein3p3p) (periplasm) (MLTGY3pp)
   two linked disacharide tripeptide murein units (uncrosslinked, middle of chain) -> 2 N-Acetyl-D-glucosamine(anhydrous)N-Acetylmuramyl-tripeptide  (periplasm)
   Genes: ECD_01168 or ECD_02793 or mltF or ECD_04268 or ECD_02664 or ECD_02551

38. murein L,D-endopeptidase (murein5px3p) (periplasm) (MLDEP2pp)
   two disacharide linked murein units, pentapeptide corsslinked tripeptide (A2pm->A2pm) (middle of chain) + H2O -> two linked disacharide pentapeptide and tripeptide murein units (uncrosslinked, middle of chain)  (periplasm)